Methane metabolism - Bacillus cereus FRI-35
KEGG pathway bcer00680
Organism: Bacillus cereus FRI-35 (Prokaryotes > Bacteria > Bacilli > Bacillus)
Derived from the reference map by orthology, which does not show that the pathway is active here.
Class: Metabolism > Energy metabolism

## Serine biosynthesis, glycerate-3P => serine (module M00020, partly present)
Step 1: 3-Phospho-D-glycerate => 3-Phosphonooxypyruvate. 3-Phospho-D-glycerate + NAD+ <=> 3-Phosphonooxypyruvate + NADH + H+ (R01513, EC 1.1.1.95). Catalysed by D-3-phosphoglycerate dehydrogenase / 2-oxoglutarate reductase: BCK_18760.
Step 2: 3-Phosphonooxypyruvate => O-Phospho-L-serine. O-Phospho-L-serine + 2-Oxoglutarate <=> 3-Phosphonooxypyruvate + L-Glutamate (R04173, EC 2.6.1.52). Catalysed by phosphoserine aminotransferase: BCK_18755.
Step 3: O-Phospho-L-serine => L-Serine. Reaction R00582. No gene is listed for this step.

## Formaldehyde assimilation, ribulose monophosphate pathway (module M00345, partly present)
Step 1: D-Ribulose 5-phosphate + Formaldehyde => D-arabino-Hex-3-ulose 6-phosphate. Reaction R05338. No gene is listed for this step.
Step 2: D-arabino-Hex-3-ulose 6-phosphate => D-Fructose 6-phosphate. Reaction R05339. No gene is listed for this step.
Step 3: D-Fructose 6-phosphate => D-Fructose 1,6-bisphosphate. ATP + D-Fructose 6-phosphate <=> ADP + D-Fructose 1,6-bisphosphate (R00756, EC 2.7.1.11). Catalysed by 6-phosphofructokinase 1: BCK_12225.
Step 4: D-Fructose 1,6-bisphosphate <=> D-Glyceraldehyde 3-phosphate. D-Fructose 1,6-bisphosphate <=> Glycerone phosphate + D-Glyceraldehyde 3-phosphate (R01068, EC 4.1.2.13). Catalysed by fructose-bisphosphate aldolase, class II: BCK_08675, BCK_22275.

## Further reactions
  Glycine => L-Serine. 5,10-Methylenetetrahydrofolate + Glycine + H2O <=> Tetrahydrofolate + L-Serine (R00945, EC 2.1.2.1). Catalysed by glycine hydroxymethyltransferase: glyA (BCK_08780).
  2-Phospho-D-glycerate <=> Phosphoenolpyruvate. 2-Phospho-D-glycerate <=> Phosphoenolpyruvate + H2O (R00658, EC 4.2.1.11). Catalysed by enolase 1/2/3: eno (BCK_09725).
  Oxaloacetate => (S)-Malate. (S)-Malate + NAD+ <=> Oxaloacetate + NADH + H+ (R00342, EC 1.1.1.37). Catalysed by malate dehydrogenase: BCK_12260.
  Acetate <=> Acetyl phosphate. ATP + Acetate <=> ADP + Acetyl phosphate (R00315, EC 2.7.2.1). Catalysed by acetate kinase: BCK_12010.
  Acetyl phosphate <=> Acetyl-CoA. Acetyl-CoA + Orthophosphate <=> CoA + Acetyl phosphate (R00230, EC 2.3.1.8). Catalysed by phosphate acetyltransferase: eutD (BCK_08420).
  Acetate <=> Acetyl-CoA. ATP + Acetate + CoA <=> AMP + Diphosphate + Acetyl-CoA (R00235, EC 6.2.1.1). Catalysed by acetyl-CoA synthetase: BCK_11870, BCK_11970, BCK_22085.
  (2R)-3-Sulfolactate => 3-Sulfopyruvate. (2R)-3-Sulfolactate + NAD+ <=> 3-Sulfopyruvate + NADH + H+ (R07136, EC 1.1.1.37). Catalysed by malate dehydrogenase: BCK_12260.
  D-Fructose 1,6-bisphosphate => D-Fructose 6-phosphate. D-Fructose 1,6-bisphosphate + H2O <=> D-Fructose 6-phosphate + Orthophosphate (R00762, EC 3.1.3.11). Catalysed by fructose-1,6-bisphosphatase II: glpX (BCK_08685), BCK_10450.
  L-Serine => 5,10-Methylenetetrahydromethanopterin. L-Serine + 5,6,7,8-Tetrahydromethanopterin <=> 5,10-Methylenetetrahydromethanopterin + Glycine + H2O (R09099, EC 2.1.2.1). Catalysed by glycine hydroxymethyltransferase: glyA.
  2-Phospho-D-glycerate <=> 3-Phospho-D-glycerate (R01518, EC 5.4.2.11, 5.4.2.12). Catalysed by 2,3-bisphosphoglycerate-dependent phosphoglycerate mutase: BCK_10410, BCK_16505, BCK_16570, gpmA (BCK_22535), BCK_24205, BCK_25850; 2,3-bisphosphoglycerate-independent phosphoglycerate mutase: BCK_09720.
  Formate => CO2. Formate + NAD+ <=> H+ + CO2 + NADH (R00519, EC 1.17.1.9). Catalysed by formate dehydrogenase major subunit: BCK_05190, BCK_17395.
  S-(Hydroxymethyl)glutathione => S-Formylglutathione. S-(Hydroxymethyl)glutathione + NAD+ <=> S-Formylglutathione + NADH + H+ (R06983, EC 1.1.1.284). Catalysed by S-(hydroxymethyl)glutathione dehydrogenase / alcohol dehydrogenase: BCK_19335.
